Fatty acid elongation in Methylobacterium nodulans ORS 2060
Subsystem of KBase model GCF_000022085.1, a genome-scale metabolic model of Methylobacterium nodulans ORS 2060. It holds 18 reactions and 36 genes.
The model file names no subsystems; reactions are grouped by the subsystem or pathway that their identifiers have in BiGG, VMH, KEGG or MetaCyc, so a group may be only a fragment of its pathway.

1. (S)-3-Hydroxyhexadecanoyl-CoA:NAD+ oxidoreductase (rxn03239_c0), EC 1.1.1.211, 1.1.1.35
   NAD + (S)-3-Hydroxyhexadecanoyl-CoA <-> NADH + H+ + 3-Oxopalmitoyl-CoA  (cytosol)
   Genes: MNOD_RS24870 and MNOD_RS24770 and MNOD_RS15890 and MNOD_RS06495 and MNOD_RS30475 and MNOD_RS02540 and MNOD_RS24305 and MNOD_RS18790 and MNOD_RS25755 and MNOD_RS17450

2. myristoyl-CoA:acetylCoA C-myristoyltransferase (rxn02804_c0), EC 2.3.1.155, 2.3.1.16
   Acetyl-CoA + Myristoyl-CoA <-> CoA + 3-Oxopalmitoyl-CoA  (cytosol)
   Genes: MNOD_RS25760 and MNOD_RS39200 and MNOD_RS14585 and MNOD_RS24760 and MNOD_RS35365 and MNOD_RS31870 and MNOD_RS18795

3. Hexanoyl-CoA:acetyl-CoA C-acyltransferase (rxn03248_c0), EC 2.3.1.16
   Acetyl-CoA + Hexanoyl-CoA <-> CoA + 3-Oxooctanoyl-CoA  (cytosol)
   Genes: MNOD_RS25760 and MNOD_RS39200 and MNOD_RS14585 and MNOD_RS24760 and MNOD_RS35365 and MNOD_RS31870 and MNOD_RS18795

4. (S)-Hydroxyoctanoyl-CoA:NAD+ oxidoreductase (rxn03246_c0), EC 1.1.1.211, 1.1.1.35
   NAD + (S)-Hydroxyoctanoyl-CoA <-> NADH + H+ + 3-Oxooctanoyl-CoA  (cytosol)
   Genes: MNOD_RS24870 and MNOD_RS24770 and MNOD_RS15890 and MNOD_RS06495 and MNOD_RS30475 and MNOD_RS02540 and MNOD_RS17450 and MNOD_RS24305 and MNOD_RS25755 and MNOD_RS18790

5. (S)-Hydroxydecanoyl-CoA hydro-lyase (rxn03245_c0), EC 4.2.1.17, 4.2.1.74
   (S)-Hydroxydecanoyl-CoA <-> H2O + (2E)-Decenoyl-CoA  (cytosol)
   Genes: MNOD_RS15905 and MNOD_RS26135 and MNOD_RS15890 and MNOD_RS13525 and MNOD_RS16435 and MNOD_RS15915 and MNOD_RS13185 and MNOD_RS15485 and MNOD_RS03160 and MNOD_RS30470 and MNOD_RS03910 and MNOD_RS00685 and MNOD_RS18785 and MNOD_RS05605 and MNOD_RS05815 and MNOD_RS25755 and MNOD_RS39690

6. (S)-3-Hydroxydodecanoyl-CoA hydro-lyase (rxn02911_c0), EC 4.2.1.17, 4.2.1.74
   (S)-3-Hydroxydodecanoyl-CoA <-> H2O + (2E)-Dodecenoyl-CoA  (cytosol)
   Genes: MNOD_RS15905 and MNOD_RS26135 and MNOD_RS15890 and MNOD_RS13525 and MNOD_RS16435 and MNOD_RS15915 and MNOD_RS13185 and MNOD_RS15485 and MNOD_RS03160 and MNOD_RS30470 and MNOD_RS03910 and MNOD_RS00685 and MNOD_RS18785 and MNOD_RS05605 and MNOD_RS05815 and MNOD_RS25755 and MNOD_RS39690

7. (S)-3-Hydroxytetradecanoyl-CoA:NAD+ oxidoreductase (rxn06777_c0), EC 1.1.1.211, 1.1.1.35
   NAD + (S)-3-Hydroxytetradecanoyl-CoA <-> NADH + H+ + 3-Oxotetradecanoyl-CoA  (cytosol)
   Genes: MNOD_RS24870 and MNOD_RS24770 and MNOD_RS15890 and MNOD_RS06495 and MNOD_RS30475 and MNOD_RS02540 and MNOD_RS24305 and MNOD_RS18790 and MNOD_RS25755 and MNOD_RS17450

8. Lauroyl-CoA:acetyl-CoA C-acyltransferase (rxn06510_c0), EC 2.3.1.16
   Acetyl-CoA + Lauroyl-CoA <-> CoA + 3-Oxotetradecanoyl-CoA  (cytosol)
   Genes: MNOD_RS25760 and MNOD_RS39200 and MNOD_RS14585 and MNOD_RS24760 and MNOD_RS35365 and MNOD_RS31870 and MNOD_RS18795

9. (S)-3-Hydroxyhexadecanoyl-CoA hydro-lyase (rxn03240_c0), EC 4.2.1.17, 4.2.1.74
   (S)-3-Hydroxyhexadecanoyl-CoA <-> H2O + (2E)-Hexadecenoyl-CoA  (cytosol)
   Genes: MNOD_RS15905 and MNOD_RS26135 and MNOD_RS15890 and MNOD_RS13525 and MNOD_RS13185 and MNOD_RS16435 and MNOD_RS15915 and MNOD_RS15485 and MNOD_RS03160 and MNOD_RS00685 and MNOD_RS03910 and MNOD_RS30470 and MNOD_RS18785 and MNOD_RS05605 and MNOD_RS05815 and MNOD_RS25755 and MNOD_RS39690

10. (S)-Hydroxydecanoyl-CoA:NAD+ oxidoreductase (rxn03244_c0), EC 1.1.1.211, 1.1.1.35
   NAD + (S)-Hydroxydecanoyl-CoA <-> NADH + H+ + 3-Oxodecanoyl-CoA  (cytosol)
   Genes: MNOD_RS24870 and MNOD_RS24770 and MNOD_RS15890 and MNOD_RS06495 and MNOD_RS30475 and MNOD_RS02540 and MNOD_RS17450 and MNOD_RS24305 and MNOD_RS25755 and MNOD_RS18790

11. Octanoyl-CoA:acetyl-CoA C-acyltransferase (rxn02680_c0), EC 2.3.1.16
   Acetyl-CoA + Octanoyl-CoA <-> CoA + 3-Oxodecanoyl-CoA  (cytosol)
   Genes: MNOD_RS25760 and MNOD_RS39200 and MNOD_RS14585 and MNOD_RS24760 and MNOD_RS35365 and MNOD_RS31870 and MNOD_RS18795

12. (S)-Hydroxyoctanoyl-CoA hydro-lyase (rxn03247_c0), EC 4.2.1.17, 4.2.1.74
   (S)-Hydroxyoctanoyl-CoA <-> H2O + (2E)-Octenoyl-CoA  (cytosol)
   Genes: MNOD_RS15905 and MNOD_RS26135 and MNOD_RS15890 and MNOD_RS13525 and MNOD_RS13185 and MNOD_RS16435 and MNOD_RS15915 and MNOD_RS15485 and MNOD_RS03160 and MNOD_RS00685 and MNOD_RS03910 and MNOD_RS30470 and MNOD_RS18785 and MNOD_RS05605 and MNOD_RS05815 and MNOD_RS25755 and MNOD_RS39690

13. Decanoyl-CoA:acetyl-CoA C-acyltransferase (rxn03243_c0), EC 2.3.1.16
   Acetyl-CoA + Decanoyl-CoA <-> CoA + 3-Oxododecanoyl-CoA  (cytosol)
   Genes: MNOD_RS25760 and MNOD_RS39200 and MNOD_RS14585 and MNOD_RS24760 and MNOD_RS35365 and MNOD_RS31870 and MNOD_RS18795

14. (S)-3-Hydroxydodecanoyl-CoA:NAD+ oxidoreductase (rxn03242_c0), EC 1.1.1.211, 1.1.1.35
   NAD + (S)-3-Hydroxydodecanoyl-CoA <-> NADH + H+ + 3-Oxododecanoyl-CoA  (cytosol)
   Genes: MNOD_RS24870 and MNOD_RS24770 and MNOD_RS15890 and MNOD_RS06495 and MNOD_RS30475 and MNOD_RS02540 and MNOD_RS17450 and MNOD_RS24305 and MNOD_RS25755 and MNOD_RS18790

15. (S)-Hydroxyhexanoyl-CoA:NAD+ oxidoreductase (rxn03249_c0), EC 1.1.1.211, 1.1.1.35
   NAD + (S)-Hydroxyhexanoyl-CoA <-> NADH + H+ + 3-Oxohexanoyl-CoA  (cytosol)
   Genes: MNOD_RS24870 and MNOD_RS24770 and MNOD_RS15890 and MNOD_RS06495 and MNOD_RS30475 and MNOD_RS02540 and MNOD_RS24305 and MNOD_RS18790 and MNOD_RS25755 and MNOD_RS17450

16. butanoyl-CoA:acetyl-CoA C-butanoyltransferase (rxn00874_c0), EC 2.3.1.16, 2.3.1.9
   Acetyl-CoA + Butyryl-CoA <-> CoA + 3-Oxohexanoyl-CoA  (cytosol)
   Genes: (MNOD_RS25760 and MNOD_RS39200 and MNOD_RS14585 and MNOD_RS24760 and MNOD_RS35365 and MNOD_RS31870 and MNOD_RS18795) or (MNOD_RS15895 and MNOD_RS25760 and MNOD_RS39200 and MNOD_RS27980 and MNOD_RS24760 and MNOD_RS22555 and MNOD_RS35365 and MNOD_RS13390 and MNOD_RS18795)

17. (S)-3-Hydroxytetradecanoyl-CoA hydro-lyase (rxn03241_c0), EC 4.2.1.17, 4.2.1.74
   (S)-3-Hydroxytetradecanoyl-CoA <-> H2O + (2E)-Tetradecenoyl-CoA  (cytosol)
   Genes: MNOD_RS15905 and MNOD_RS26135 and MNOD_RS15890 and MNOD_RS13525 and MNOD_RS16435 and MNOD_RS15915 and MNOD_RS13185 and MNOD_RS15485 and MNOD_RS03160 and MNOD_RS30470 and MNOD_RS03910 and MNOD_RS00685 and MNOD_RS18785 and MNOD_RS05605 and MNOD_RS05815 and MNOD_RS25755 and MNOD_RS39690

18. (S)-Hydroxyhexanoyl-CoA hydro-lyase (rxn03250_c0), EC 4.2.1.-, 4.2.1.17, 4.2.1.74
   (S)-Hydroxyhexanoyl-CoA -> H2O + (2E)-Hexenoyl-CoA  (cytosol)

Genes: MNOD_RS24870, MNOD_RS24770, MNOD_RS15890, MNOD_RS06495, MNOD_RS30475, MNOD_RS02540, MNOD_RS24305, MNOD_RS18790, MNOD_RS25755, MNOD_RS17450, MNOD_RS25760, MNOD_RS39200, MNOD_RS14585, MNOD_RS24760, MNOD_RS35365, MNOD_RS31870, MNOD_RS18795, MNOD_RS15905, MNOD_RS26135, MNOD_RS13525, MNOD_RS16435, MNOD_RS15915, MNOD_RS13185, MNOD_RS15485, MNOD_RS03160, MNOD_RS30470, MNOD_RS03910, MNOD_RS00685, MNOD_RS18785, MNOD_RS05605, MNOD_RS05815, MNOD_RS39690, MNOD_RS15895, MNOD_RS27980, MNOD_RS22555, MNOD_RS13390